output (mishakula-group/BioEMMA_article): phenylacetate degradation I (aerobic)
Organism: an organism or community that the file does not name
44 reactions and 13 genes.

1. Succinyl-CoA:acetyl-CoA C-acyltransferase (rxn00598_c0), EC 2.3.1.16, 2.3.1.9
   CoA + 3-Oxoadipyl-CoA -> Acetyl-CoA + Succinyl-CoA  (cytosol)
   Genes: BJKHBEAE_00895 or BJKHBEAE_00962 or BJKHBEAE_01083 or BJKHBEAE_03118 or BJKHBEAE_04013

2. (S)-3-Hydroxybutanoyl-CoA:NAD+ oxidoreductase (rxn01451_c0), EC 1.1.1.35
   NAD + (S)-3-Hydroxybutyryl-CoA <-> H+ + NADH + Acetoacetyl-CoA  (cytosol)
   Genes: BJKHBEAE_00963 or BJKHBEAE_03119 or BJKHBEAE_04011

3. Phenylacetate:CoA ligase (rxn01842_c0), EC 6.2.1.30
   ATP + CoA + PACT -> PPi + 2 H+ + AMP + Phenylacetyl-CoA  (cytosol)
   Genes: BJKHBEAE_04014

4. 3-Hydroxypropionyl-CoA hydro-lyase (rxn02181_c0), EC 4.2.1.17
   3-Hydroxypropanoyl-CoA <-> H2O + Acrylyl-CoA  (cytosol)
   Genes: BJKHBEAE_00963 or BJKHBEAE_03119 or BJKHBEAE_04009

5. 3-Hydroxyisopentyl-CoA hydro-lyase (rxn02888_c0), EC 4.2.1.17
   3-Hydroxyisovaleryl-CoA <-> H2O + H+ + Dimethylacryloyl-CoA  (cytosol)
   Genes: BJKHBEAE_00963 or BJKHBEAE_03119 or BJKHBEAE_04009

6. (S)-3-Hydroxydodecanoyl-CoA hydro-lyase (rxn02911_c0), EC 4.2.1.17
   (S)-3-Hydroxydodecanoyl-CoA <-> H2O + (2E)-Dodecenoyl-CoA  (cytosol)
   Genes: BJKHBEAE_00963 or BJKHBEAE_03119 or BJKHBEAE_04009

7. (2S,3S)-3-Hydroxy-2-methylbutanoyl-CoA hydro-liase (rxn02934_c0), EC 4.2.1.17
   2-methyl-3-hydroxy-butyryl-CoA <-> H2O + Tiglyl-CoA  (cytosol)
   Genes: BJKHBEAE_00963 or BJKHBEAE_03119 or BJKHBEAE_04009

8. Enoyl-CoA-hydratase-1 (rxn13450_c0), EC 4.2.1.17
   H2O + H+ + Tiglyl-CoA <-> 3-Hydroxy-2-methyl-butyryl-CoA  (cytosol)
   Genes: BJKHBEAE_00963 or BJKHBEAE_03119 or BJKHBEAE_04009

9. (S)-3-Hydroxyisobutyryl-CoA hydro-lyase (rxn02949_c0), EC 4.2.1.17
   H2O + Methacrylyl-CoA <-> (S)-3-Hydroxyisobutyryl-CoA  (cytosol)
   Genes: BJKHBEAE_00963 or BJKHBEAE_03119 or BJKHBEAE_04009

10. (S)-3-Hydroxyhexadecanoyl-CoA:NAD+ oxidoreductase (rxn03239_c0), EC 1.1.1.35
   NAD + (S)-3-Hydroxyhexadecanoyl-CoA <-> H+ + NADH + 3-Oxopalmitoyl-CoA  (cytosol)
   Genes: BJKHBEAE_00963 or BJKHBEAE_03119 or BJKHBEAE_04011

11. (S)-3-Hydroxyhexadecanoyl-CoA hydro-lyase (rxn03240_c0), EC 4.2.1.17
   (S)-3-Hydroxyhexadecanoyl-CoA <-> H2O + (2E)-Hexadecenoyl-CoA  (cytosol)
   Genes: BJKHBEAE_00963 or BJKHBEAE_03119 or BJKHBEAE_04009

12. (S)-3-Hydroxydodecanoyl-CoA:NAD+ oxidoreductase (rxn03242_c0), EC 1.1.1.35
   NAD + (S)-3-Hydroxydodecanoyl-CoA <-> H+ + NADH + 3-Oxododecanoyl-CoA  (cytosol)
   Genes: BJKHBEAE_00963 or BJKHBEAE_03119 or BJKHBEAE_04011

13. (S)-Hydroxydecanoyl-CoA:NAD+ oxidoreductase (rxn03244_c0), EC 1.1.1.35
   NAD + (S)-Hydroxydecanoyl-CoA <-> H+ + NADH + 3-Oxodecanoyl-CoA  (cytosol)
   Genes: BJKHBEAE_00963 or BJKHBEAE_03119 or BJKHBEAE_04011

14. (S)-Hydroxydecanoyl-CoA hydro-lyase (rxn03245_c0), EC 4.2.1.17
   (S)-Hydroxydecanoyl-CoA <-> H2O + (2E)-Decenoyl-CoA  (cytosol)
   Genes: BJKHBEAE_00963 or BJKHBEAE_03119 or BJKHBEAE_04009

15. (S)-Hydroxyoctanoyl-CoA:NAD+ oxidoreductase (rxn03246_c0), EC 1.1.1.35
   NAD + (S)-Hydroxyoctanoyl-CoA <-> H+ + NADH + 3-Oxooctanoyl-CoA  (cytosol)
   Genes: BJKHBEAE_00963 or BJKHBEAE_03119 or BJKHBEAE_04011

16. (S)-Hydroxyoctanoyl-CoA hydro-lyase (rxn03247_c0), EC 4.2.1.17
   (S)-Hydroxyoctanoyl-CoA <-> H2O + (2E)-Octenoyl-CoA  (cytosol)
   Genes: BJKHBEAE_00963 or BJKHBEAE_03119 or BJKHBEAE_04009

17. (S)-Hydroxyhexanoyl-CoA:NAD+ oxidoreductase (rxn03249_c0), EC 1.1.1.35
   NAD + (S)-Hydroxyhexanoyl-CoA <-> H+ + NADH + 3-Oxohexanoyl-CoA  (cytosol)
   Genes: BJKHBEAE_00963 or BJKHBEAE_03119 or BJKHBEAE_04011

18. (S)-Hydroxyhexanoyl-CoA hydro-lyase (rxn03250_c0), EC 4.2.1.17
   (S)-Hydroxyhexanoyl-CoA <-> H2O + (2E)-Hexenoyl-CoA  (cytosol)
   Genes: BJKHBEAE_00963 or BJKHBEAE_03119 or BJKHBEAE_04009

19. 3alpha,7alpha,24-trihydroxy-5beta-cholestanoyl-CoA:NAD+ oxidoreductase (rxn03287_c0), EC 1.1.1.35
   NAD + 3alpha,7alpha,24-Trihydroxy-5beta-cholestanoyl-CoA <-> H+ + NADH + 3alpha,7alpha-Dihydroxy-5beta-24-oxocholestanoyl-CoA  (cytosol)
   Genes: BJKHBEAE_00963 or BJKHBEAE_03119 or BJKHBEAE_04011

20. 3alpha,7alpha,12alpha,24-tetrahydroxy-5beta-cholestanoyl-CoA:NAD+ oxidoreductase (rxn03289_c0), EC 1.1.1.35
   NAD + 3alpha,7alpha,12alpha,24-Tetrahydroxy-5beta-cholestanoyl-CoA <-> H+ + NADH + 3alpha,7alpha,12alpha-Trihydroxy-5beta-24-oxocholestanoyl-CoA  (cytosol)
   Genes: BJKHBEAE_00963 or BJKHBEAE_03119 or BJKHBEAE_04011

21. 3alpha,7alpha,12alpha,24-tetrahydroxy-5beta-cholestanoyl-CoA:NAD+ oxidoreductase (rxn15495_c0), EC 1.1.1.35
   NAD + (24R,25R)-3alpha,7alpha,12alpha,24-Tetrahydroxy-5beta-cholestan-26- oyl-CoA <-> H+ + NADH + 3alpha,7alpha,12alpha-Trihydroxy-5beta-24-oxocholestanoyl-CoA  (cytosol)
   Genes: BJKHBEAE_00963 or BJKHBEAE_03119 or BJKHBEAE_04011

22. (3S)-3-Hydroxyacyl-CoA:NAD+ oxidoreductase (rxn03860_c0), EC 1.1.1.35
   NAD + (Hydroxymethylphenyl)succinyl-CoA <-> H+ + NADH + Benzoylsuccinyl-CoA  (cytosol)
   Genes: BJKHBEAE_00963 or BJKHBEAE_03119 or BJKHBEAE_04011

23. cis-2-Methyl-5-isopropylhexa-2,5-dienoyl-CoA hydro-lyase (rxn04274_c0), EC 4.2.1.17
   H2O + cis-2-Methyl-5-isopropylhexa-2,5-dienoyl-CoA <-> 3-Hydroxy-2,6-dimethyl-5-methylene-heptanoyl-CoA  (cytosol)
   Genes: BJKHBEAE_00963 or BJKHBEAE_03119 or BJKHBEAE_04009

24. trans-2-Methyl-5-isopropylhexa-2,5-dienoyl-CoA hydro-lyase (rxn04275_c0), EC 4.2.1.17
   H2O + trans-2-Methyl-5-isopropylhexa-2,5-dienoyl-CoA <-> 3-Hydroxy-2,6-dimethyl-5-methylene-heptanoyl-CoA  (cytosol)
   Genes: BJKHBEAE_00963 or BJKHBEAE_03119 or BJKHBEAE_04009

25. (S)-3-hydroxyacyl-CoA:NAD+ oxidoreductase (rxn04750_c0), EC 1.1.1.35
   H+ + NADH + 3-Oxoadipyl-CoA -> NAD + (3S)-3-Hydroxyadipyl-CoA  (cytosol)
   Genes: BJKHBEAE_00963 or BJKHBEAE_03119 or BJKHBEAE_04011

26. (3S)-3-hydroxyacyl-CoA hydro-lyase (rxn04751_c0), EC 4.2.1.17
   H2O + 5-Carboxy-2-pentenoyl-CoA <-> H+ + (3S)-3-Hydroxyadipyl-CoA  (cytosol)
   Genes: BJKHBEAE_00963 or BJKHBEAE_03119 or BJKHBEAE_04009

27. (3S)-3-Hydroxyacyl-CoA:NAD+ oxidoreductase (rxn06037_c0), EC 1.1.1.35
   NAD + (S)-3-Hydroxyacyl-CoA <-> H+ + NADH + 3-Oxoacyl-CoA  (cytosol)
   Genes: BJKHBEAE_00963 or BJKHBEAE_03119 or BJKHBEAE_04011

28. (3S)-3-Hydroxyacyl-CoA hydro-lyase (rxn06216_c0), EC 4.2.1.17
   (S)-3-Hydroxyacyl-CoA <-> H2O + trans-2-Enoyl-CoA  (cytosol)
   Genes: BJKHBEAE_00963 or BJKHBEAE_03119 or BJKHBEAE_04009

29. (3R)-3-Hydroxyacyl-CoA hydro-lyase (rxn06347_c0), EC 4.2.1.17
   (R)-3-Hydroxyacyl-CoA <-> H2O + cis-2,3-Dehydroacyl-CoA  (cytosol)
   Genes: BJKHBEAE_00963 or BJKHBEAE_03119 or BJKHBEAE_04009

30. (S)-3-Hydroxytetradecanoyl-CoA:NAD+ oxidoreductase (rxn06777_c0), EC 1.1.1.35
   H+ + NADH + 3-Oxotetradecanoyl-CoA -> NAD + (S)-3-Hydroxytetradecanoyl-CoA  (cytosol)
   Genes: BJKHBEAE_00963 or BJKHBEAE_03119 or BJKHBEAE_04011

31. (S)-3-Hydroxytetradecanoyl-CoA hydro-lyase (rxn03241_c0), EC 4.2.1.17
   (S)-3-Hydroxytetradecanoyl-CoA <-> H2O + (2E)-Tetradecenoyl-CoA  (cytosol)
   Genes: BJKHBEAE_00963 or BJKHBEAE_03119 or BJKHBEAE_04009

32. rxn07679 (rxn07679_c0), EC 4.2.1.17
   3-Hydroxy-OPC8-CoA <-> H2O + trans-2-Enoyl-OPC8-CoA  (cytosol)
   Genes: BJKHBEAE_00963 or BJKHBEAE_03119 or BJKHBEAE_04009

33. rxn07680 (rxn07680_c0), EC 1.1.1.35
   NAD + 3-Hydroxy-OPC8-CoA <-> H+ + NADH + 3-Oxo-OPC8-CoA  (cytosol)
   Genes: BJKHBEAE_00963 or BJKHBEAE_03119 or BJKHBEAE_04011

34. rxn07683 (rxn07683_c0), EC 4.2.1.17
   3-Hydroxy-OPC6-CoA <-> H2O + trans-2-Enoyl-OPC6-CoA  (cytosol)
   Genes: BJKHBEAE_00963 or BJKHBEAE_03119 or BJKHBEAE_04009

35. rxn07684 (rxn07684_c0), EC 1.1.1.35
   NAD + 3-Hydroxy-OPC6-CoA <-> H+ + NADH + 3-Oxo-OPC6-CoA  (cytosol)
   Genes: BJKHBEAE_00963 or BJKHBEAE_03119 or BJKHBEAE_04011

36. rxn07687 (rxn07687_c0), EC 4.2.1.17
   3-Hydroxy-OPC4-CoA <-> H2O + trans-2-Enoyl-OPC4-CoA  (cytosol)
   Genes: BJKHBEAE_00963 or BJKHBEAE_03119 or BJKHBEAE_04009

37. rxn07688 (rxn07688_c0), EC 1.1.1.35
   NAD + 3-Hydroxy-OPC4-CoA <-> H+ + NADH + 3-Oxo-OPC4-CoA  (cytosol)
   Genes: BJKHBEAE_00963 or BJKHBEAE_03119 or BJKHBEAE_04011

38. 3-hydroxy-5-methylhex-4-enoyl-CoA hydro-lyase (rxn07882_c0), EC 4.2.1.17
   H2O + (2E)-5-Methylhexa-2,4-dienoyl-CoA <-> 3-Hydroxy-5-methylhex-4-enoyl-CoA  (cytosol)
   Genes: BJKHBEAE_00963 or BJKHBEAE_03119 or BJKHBEAE_04009

39. 3-hydroxy-5-methylhex-4-enoyl-CoA:NAD+ oxidoreductase (rxn07883_c0), EC 1.1.1.35
   NAD + 3-Hydroxy-5-methylhex-4-enoyl-CoA <-> H+ + NADH + 5-Methyl-3-oxo-4-hexenoyl-CoA  (cytosol)
   Genes: BJKHBEAE_00963 or BJKHBEAE_03119 or BJKHBEAE_04011

40. 3-hydroxyacyl-CoA dehydratase (3-hydroxyoctadecanoyl-CoA) (rxn08413_c0), EC 4.2.1.17
   (S)-3-Hydroxyoctadecanoyl-CoA <-> H2O + (2E)-Octadecenoyl-CoA  (cytosol)
   Genes: BJKHBEAE_00963 or BJKHBEAE_03119 or BJKHBEAE_04009

41. 3-hydroxyacyl-CoA dehydrogenase (3-oxooctadecanoyl-CoA) (rxn08700_c0), EC 1.1.1.35
   NAD + (S)-3-Hydroxyoctadecanoyl-CoA -> H+ + NADH + 3-Oxostearoyl-CoA  (cytosol)
   Genes: BJKHBEAE_00963 or BJKHBEAE_03119 or BJKHBEAE_04011

42. Nucleoside triphosphate pyrophosphorylase (dttp) (rxn09014_c0), EC 3.3.2.12
   H2O + TTP -> PPi + 2 H+ + dTMP  (cytosol)
   Genes: BJKHBEAE_01592 or BJKHBEAE_04003 or BJKHBEAE_04010

43. Enoyl-CoA hydratase (rxn11152_c0), EC 4.2.1.17
   H2O + H+ + Methacrylyl-CoA <-> 3-Hydroxyisobutyryl-CoA  (cytosol)
   Genes: BJKHBEAE_00963 or BJKHBEAE_03119 or BJKHBEAE_04009

44. 3-Hydroxy-2-methylpropanoate:NAD+ oxidoreductase (rxn15510_c0), EC 1.1.1.35
   NAD + (2R)-3-hydroxy-2-methylpropanoate <-> H+ + NADH + (2S)-2-methyl-3-oxopropanoate  (cytosol)
   Genes: BJKHBEAE_00963 or BJKHBEAE_03119 or BJKHBEAE_04011

Genes: BJKHBEAE_00895, BJKHBEAE_00962, BJKHBEAE_01083, BJKHBEAE_03118, BJKHBEAE_04013, BJKHBEAE_00963, BJKHBEAE_03119, BJKHBEAE_04011, BJKHBEAE_04014, BJKHBEAE_04009, BJKHBEAE_01592, BJKHBEAE_04003, BJKHBEAE_04010